Cholesterol biosynthesis 1 (Bloch pathway) in Homo sapiens
Subsystem of Generic genome-scale metabolic model of Homo sapiens (lalith747/se23ucab012-imat-metabolic-pipeline), a genome-scale metabolic model of Homo sapiens. It holds 27 reactions and 19 genes.

1. (R)-Mevalonate:NADP+ oxidoreductase (CoA acylating), EC 1.1.1.34
   2 H+ + HMG-CoA + 2 NADPH → (R)-mevalonate + CoA + 2 NADP+  (cytosol)
   Genes: HMGCR
   Evidence: PMID 10698924, 11108725, 12454262, 3745272, 3883347

2. ATP:(R)-mevalonate 5-phosphotransferase, EC 2.7.1.36
   (R)-mevalonate + ATP → (R)-5-phosphomevalonate + ADP + H+  (cytosol)
   Genes: MVK
   Evidence: PMID 1377680, 14730012, 11108725, 11111075, 12121718, 14730012, 17180682, 7904598

3. ATP:(R)-5-phosphomevalonate phosphotransferase, EC 2.7.4.2
   (R)-5-diphosphomevalonate + ADP ⇌ (R)-5-phosphomevalonate + ATP  (cytosol)
   Genes: PMVK
   Evidence: PMID 16519518, 14729858, 10191291, 11108725, 12121718, 14729858, 17180682, 8663599

4. isopentenyl-diphosphate Delta3-Delta2-isomerase, EC 5.3.3.2
   isopentenyl-pPP → dimethylallyl-PP  (cytosol)
   Genes: IDI1 or IDI2
   Evidence: PMID 8806705, 11108725, 12121718, 17180682, 8806705

5. farnesyl-diphosphate:farnesyl-diphosphate farnesyltransferase, EC 2.5.1.21
   2 farnesyl-PP → PPi + presqualene-PP  (cytosol)
   Genes: FDFT1
   Evidence: PMID 10896663, 11108725, 1527001, 17180682, 7864626, 8509416

6. presqualene-diphosphate diphosphate-lyase (reducing, squalene-forming), EC 2.5.1.21
   H+ + NADPH + presqualene-PP → NADP+ + PPi + squalene  (cytosol)
   Genes: FDFT1
   Evidence: PMID 10896663, 10449533, 1527001, 7864626, 8509416

7. squalene,NADPH-hemoprotein:oxygen oxidoreductase (2,3-epoxidizing), EC 1.14.14.17
   H+ + NADPH + O2 + squalene → H2O + NADP+ + squalene 2,3-oxide  (cytosol)
   Genes: SQLE
   Evidence: PMID 10666321, 10484604, 10666321, 11108725, 7946524, 8993542

8. (S)-2,3-Epoxysqualene mutase (cyclizing, lanosterol-forming), EC 5.4.99.7
   squalene 2,3-oxide → lanosterol  (cytosol)
   Genes: LSS
   Evidence: PMID 8593458, 5918048, 10484604, 11108725, 7639730, 7946524, 8993542

9. cytochrome P450 (lanosterol), EC 1.14.14.154
   H+ + lanosterol + NADPH + O2 → 4,4-dimethyl-14alpha-hydroxymethyl-5alpha-cholesta-8,24-dien-3beta-ol + H2O + NADP+  (cytosol)
   Genes: CYP51A1

10. cytochrome P450, EC 1.14.14.154
   4,4-dimethyl-14alpha-hydroxymethyl-5alpha-cholesta-8,24-dien-3beta-ol + H+ + NADPH + O2 → 4,4-dimethyl-14alpha-formyl-5alpha-cholesta-8,24-dien-3beta-ol + 2 H2O + NADP+  (cytosol)
   Genes: CYP51A1

11. cytochrome P450, EC 1.14.14.154
   4,4-dimethyl-14alpha-formyl-5alpha-cholesta-8,24-dien-3beta-ol + NADPH + O2 → 4,4-dimethyl-5alpha-cholesta-8,14,24-trien-3beta-ol + formate + H2O + NADP+  (cytosol)
   Genes: CYP51A1
   Evidence: PMID 11111101

12. 4,4-dimethyl-5a-cholesta-8,24-dien-3b-ol:NADP+ D14-oxidoreductase, EC 1.3.1.70
   4,4-dimethyl-5alpha-cholesta-8,14,24-trien-3beta-ol + H+ + NADPH → 14-demethyllanosterol + NADP+  (cytosol)
   Genes: LBR or TM7SF2
   Evidence: PMID 16784888, 11969204, 7946524

13. 14-demethyllanosterol,ferrocytochrome-b5:oxygen oxidoreductase (hydroxylating), EC 1.14.18.9
   14-demethyllanosterol + H+ + NADPH + O2 → 4alpha-hydroxymethyl-4beta-methyl-5alpha-cholesta-8,24-dien-3beta-ol + H2O + NADP+  (cytosol)
   Genes: MSMO1 or FAXDC2

14. 4alpha-methylsterol monooxygenase, EC 1.14.18.9
   4alpha-hydroxymethyl-4beta-methyl-5alpha-cholesta-8,24-dien-3beta-ol + H+ + NADPH + O2 → 4alpha-formyl-4beta-methyl-5alpha-cholesta-8,24-dien-3beta-ol + 2 H2O + NADP+  (cytosol)
   Genes: MSMO1 or FAXDC2

15. 4alpha-methylsterol monooxygenase, EC 1.14.18.9
   4alpha-formyl-4beta-methyl-5alpha-cholesta-8,24-dien-3beta-ol + H+ + NADPH + O2 → 4alpha-carboxy-4beta-methyl-5alpha-cholesta-8,24-dien-3beta-ol + H2O + NADP+  (cytosol)
   Genes: MSMO1 or FAXDC2

16. NAD(P) dependent steroid dehydrogenase-like, EC 1.1.1.170
   4alpha-carboxy-4beta-methyl-5alpha-cholesta-8,24-dien-3beta-ol + NADP+ → 3-keto-4-methylzymosterol + CO2 + H+ + NADPH  (cytosol)
   Genes: NSDHL
   Evidence: PMID 10369263, 11969204, 12837764, 14506130, 7946524

17. 4alpha-methylzymosterol:NADP+ 3-oxidoreductase, EC 1.1.1.270
   3-keto-4-methylzymosterol + H+ + NADPH ⇌ 4alpha-methylzymosterol + NADP+  (cytosol)
   Genes: HSD17B7
   Evidence: PMID 11969204, 10544267, 12732193, 12829805

18. 4alpha-methylsterol monooxygenase (4alpha-methylzymosterol), EC 1.14.18.9
   4alpha-methylzymosterol + H+ + NADPH + O2 → 4alpha-hydroxymethyl-5alpha-cholesta-8,24-dien-3beta-ol + H2O + NADP+  (cytosol)
   Genes: MSMO1 or FAXDC2

19. 4alpha-methylsterol monooxygenase, EC 1.14.18.9
   4alpha-hydroxymethyl-5alpha-cholesta-8,24-dien-3beta-ol + H+ + NADPH + O2 → 4alpha-formyl-5alpha-cholesta-8,24-dien-3beta-ol + 2 H2O + NADP+  (cytosol)
   Genes: MSMO1 or FAXDC2

20. 4alpha-methylsterol monooxygenase, EC 1.14.18.9
   4alpha-formyl-5alpha-cholesta-8,24-dien-3beta-ol + H+ + NADPH + O2 → 4alpha-carboxy-5alpha-cholesta-8,24-dien-3beta-ol + H2O + NADP+  (cytosol)
   Genes: MSMO1 or FAXDC2

21. NAD(P) dependent steroid dehydrogenase-like, EC 1.1.1.170
   4alpha-carboxy-5alpha-cholesta-8,24-dien-3beta-ol + NADP+ → CO2 + H+ + NADPH + 5alpha-cholesta-8,24-dien-3-one  (cytosol)
   Genes: NSDHL
   Evidence: PMID 14506130

22. hydroxysteroid 17-beta dehydrogenase (5alpha-cholesta-8,24-dien-3-one), EC 1.1.1.270
   H+ + NADPH + 5alpha-cholesta-8,24-dien-3-one → NADP+ + zymosterol  (cytosol)
   Genes: HSD17B7
   Evidence: PMID 11969204

23. delta8,24-Cholestadien-3beta-ol delta7-delta8-isomerase, EC 5.3.3.5
   zymosterol → 5alpha-cholesta-7,24-dien-3beta-ol  (cytosol)
   Genes: EBP
   Evidence: PMID 10391218, 10391219, 12133002, 2422166, 7946524

24. sterol-C5-desaturase (5alpha-cholesta-7,24-dien-3beta-ol), EC 1.14.19.20
   5alpha-cholesta-7,24-dien-3beta-ol + H+ + NADPH + O2 → 7-dehydrodesmosterol + 2 H2O + NADP+  (cytosol)
   Genes: SC5D
   Evidence: PMID 12189593, 12812989, 11969204

25. 7-dehydrocholesterol reductase (7-dehydrodesmosterol), EC 1.3.1.21
   7-dehydrodesmosterol + H+ + NADPH → desmosterol + NADP+  (cytosol)
   Genes: DHCR7
   Evidence: PMID 9465114, 15670717, 9465114, 11111101

26. cholesterol:NADP+ Delta24-oxidoreductase, EC 1.3.1.72
   desmosterol + H+ + NADPH → cholesterol + NADP+  (cytosol)
   Genes: DHCR24
   Evidence: PMID 11519011, 15670717, 7946524, 9465114

27. NAD(P) dependent steroid dehydrogenase-like, EC 1.1.1.170
   4alpha-carboxy-4beta-methyl-5alpha-cholesta-8,24-dien-3beta-ol + NAD+ → 3-keto-4-methylzymosterol + CO2 + H+ + NADH  (cytosol)
   Genes: NSDHL
   Evidence: PMID 14506130, 10369263, 11969204, 12837764, 14506130, 7946524